reduced_model_S37 (LewisLabUCSD/iCHO3K): PHENYLALANINE METABOLISM
Organism: an organism or community that the file does not name
10 reactions and 30 genes.

- h2o + nicotinamide adenine dinucleotide + phenylacetaldehyde ⇌ 2 proton + nicotinamide adenine dinucleotide - reduced + phenylacetic acid in the cytosol. Phenylacetaldehyde:NAD+ oxidoreductase Phenylalanine metabolism / Styrene degradation EC:1.2.1.5 EC:1.2.1.39, encoded by Aldh1a3 or LOC100755596 or LOC100761706 or LOC100768654 or LOC100757658 or LOC100757371 or LOC100768367 or Aldh7a1 or Aldh9a1 or Aldh3b2 or Aldh1a2 or LOC100756470 or Aldh8a1.
- h2o + nicotinamide adenine dinucleotide phosphate + phenylacetaldehyde → 2 proton + nicotinamide adenine dinucleotide phosphate - reduced + phenylacetic acid in the cytosol. aldehyde dehydrogenase (phenylacetaldehyde, NADP) (EC 1.2.1.19, 1.2.1.5), encoded by Aldh1a3 or LOC100755596 or LOC100757658 or LOC100757371 or Aldh3b2 or LOC100756470.
- h2o + o2 + metanephrine → hydrogen peroxide + 3-methoxy-4-hydroxyphenylglycolaldehyde + methylamine in the cytosol. L-Metanephrine:Oxygen Oxidoreductase (Deaminating) (Flavin-Containing), encoded by Maob or LOC100760815.
- s-adenosyl-l-methionine + 3,4-dihydroxymandelate ⇌ proton + s-adenosyl-l-homocysteine + 3-methoxy-4-hydroxymandelate in the cytosol. Catechol O-Methyltransferase, encoded by Comt or LOC100751123.
- proton [cytosol] + 2 h2o [cytosol] + proton [endoplasmic reticulum] + 5,6-Dihydroxyindole [cytosol] ⇌ hydrogen peroxide [cytosol] + 2 h2o [endoplasmic reticulum] + dopamine o-quinone [cytosol]. Peroxidase, encoded by LOC100757792 or Tpo or Prdx6 or Lpo or Epx.
- 2-oxoglutarate + l-phenylalanine ⇌ l-glutamate(1-) + phenylpyruvate in the cytosol. phenylalanine transaminase (EC 2.6.1.1, 2.6.1.5, 2.6.1.57), encoded by Got1 or Got1l1.
- o2 + phenylpyruvate → co2 + 2-hydroxyphenylacetate in the cytosol. Phenylpyruvate:oxygen oxidoreductase (hydroxylating,decarboxylating) (EC 1.13.11.27), encoded by Hpd or Hpdl.
- 2-oxoglutarate + l-phenylalanine ⇌ l-glutamate(1-) + phenylpyruvate in the mitochondrion. phenylalanine transaminase (m) (EC 2.6.1.1, 2.6.1.5, 2.6.1.57), encoded by Tat or Got2.
- o2 + l-phenylalanine + tetrahydrobiopterin → l-tyrosine + tetrahydrobiopterin-4a-carbinolamine in the cytosol. L-Phenylalanine,tetrahydrobiopterin:oxygen oxidoreductase (4-hydroxylating), encoded by Pah.
- o2 + l-tyrosine → h2o + l-dopaquinone in the cytosol. L-Tyrosine, L-Dopa:Oxygen Oxidoreductase, encoded by LOC100752294.

Genes: Aldh1a3, LOC100755596, LOC100761706, LOC100768654, LOC100757658, LOC100757371, LOC100768367, Aldh7a1, Aldh9a1, Aldh3b2, Aldh1a2, LOC100756470, Aldh8a1, Maob, LOC100760815, Comt, LOC100751123, LOC100757792, Tpo, Prdx6, Lpo, Epx, LOC100752294, Got1, Got1l1, Tat, Got2, Pah, Hpd, Hpdl